82541.19 (emmamglass/ProbioticsAndWomensHealth): Toluene degradation
Organism: Cupriavidus gilardii
6 reactions and 9 genes.
The model file names no subsystems; reactions are grouped by the subsystem or pathway that their identifiers have in BiGG, VMH, KEGG or MetaCyc, so a group may be only a fragment of its pathway.
The model names genes by KEGG entries, such as llu:AKJ09_01258. These are probably homologs, not this organism's own genes.

reaction | equation | compartment | EC | gene rule | PMID
rxn16084_c: Dienelactone Hydrolase | 2-Chloro-5-methyl-cis-dienelactone + H2O <-> 2-Chloro-5-methylmaleylacetate + H+ | cytosol | 3.1.1.45 | llu:AKJ09_01258 or rta:Rta_03090 or nio:NITINOP_1987 or cgd:CR3_4462 or salg:BS332_03235 or cgd:CR3_1970 | -
rxn16082_c: Dienelactone Hydrolase | 3-Chloro-2-methylmaleylacetate + H+ -> 3-Chloro-2-methyldienelactone + H2O | cytosol | 3.1.1.45 | llu:AKJ09_01258 or rta:Rta_03090 or nio:NITINOP_1987 or cgd:CR3_4462 or salg:BS332_03235 or cgd:CR3_1970 | -
rxn03867_c: rxn03867 | Benzoylsuccinyl-CoA + CoA <-> Succinyl-CoA + Benzoyl-CoA | cytosol | 2.3.1.-, 2.3.1.M17 | bbh:BN112_0566 | -
rxn30972_c: R05599 | E-Phenylitaconyl-CoA + H2O <-> (Hydroxymethylphenyl)succinyl-CoA | cytosol | 4.2.1.- | reh:H16_B1905 | -
rxn03612_c: 4-Methylmuconolactone lyase (decyclizing) | 4-Methylmuconolactone -> H+ + 3-Methyl-cis,cis-muconate | cytosol | 5.5.1.1, 5.5.1.7 | cgd:CR3_3275 | -
rxn16091_c: muconate cycloisomerase | 3-Methyl-cis,cis-muconate + H+ <-> 3-Methylmuconolactone | cytosol | 5.5.1.1 | cgd:CR3_3275 | -

Genes: llu:AKJ09_01258, rta:Rta_03090, nio:NITINOP_1987, cgd:CR3_4462, salg:BS332_03235, cgd:CR3_1970, bbh:BN112_0566, reh:H16_B1905, cgd:CR3_3275